One subsystem of 82541.19 (emmamglass/ProbioticsAndWomensHealth), a genome-scale metabolic model of Cupriavidus gilardii: 13 reactions and 13 genes.
The model file names no subsystems; reactions are grouped by the subsystem or pathway that their identifiers have in BiGG, VMH, KEGG or MetaCyc, so a group may be only a fragment of its pathway.
Identifiers like cgd:CR3_3367 are KEGG genes, often of other species, which seem to stand in for this genome's matching genes.

- 4-(Phosphonooxy)-threonine + H2O => 4-Hydroxy-L-threonine + Phosphate in the cytosol. O-Phospho-4-hydroxy-L-threonine phospho-lyase (adding water) (EC 4.2.3.1), encoded by cgd:CR3_3367 or cgd:CR3_1096 or camp:CFT03427_1061.
- NAD + 4-(Phosphonooxy)-threonine <=> 2-Amino-3-oxo-4-phosphonooxybutyrate + NADH + H+ in the cytosol. NAD-dependent threonine 4-phosphate dehydrogenase (EC 1.1.1.262), encoded by cox:E0W60_13135 or rhj:HZY79_12550.
- H+ + 2-Amino-3-oxo-4-phosphonooxybutyrate => CO2 + 3-Amino-2-oxopropyl phosphate in the cytosol. rxn05116, encoded by cox:E0W60_13135 or rhj:HZY79_12550.
- 3-Amino-2-oxopropyl phosphate + 1-deoxy-D-xylulose5-phosphate => Pyridoxine phosphate + 2 H2O + Phosphate + H+ in the cytosol. pyridoxine 5'-phosphate synthase (EC 2.6.99.2), encoded by cgd:CR3_1847 or ctt:CtCNB1_0984.
- O2 + Pyridoxine phosphate => Pyridoxal phosphate + H2O2 in the cytosol. 1.4.3.5 (Plastidal), encoded by mtim:DIR46_16270 or cgd:CR3_0585.
- ATP + Pyridoxal <=> ADP + Pyridoxal phosphate + H+ in the cytosol. Rxnbwi-11.D (EC 2.7.1.35), encoded by rsk:RSKD131_0231.
- ATP + Pyridoxol <=> ADP + H+ + Pyridoxine phosphate in the cytosol. 2.7.1.35 (Plastidal) (EC 2.7.1.-), encoded by rsk:RSKD131_0231.
- 4-(Phosphonooxy)-threonine + 2-Oxoglutarate <=> 2-Oxo-3-hydroxy-4-phosphobutanoate + L-Glutamate in the cytosol. O-Phospho-4-hydroxy-L-threonine:2-oxoglutarate aminotransferase (EC 2.6.1.52), encoded by cgd:CR3_0689.
- Pyridoxol + NADP <=> Pyridoxal + NADPH + H+ in the cytosol. PYRIDOXINE-4-DEHYDROGENASE-RXN (EC 1.1.1.65), encoded by now:GBF35_12455 or bur:Bcep18194_B1236.
- O2 + Pyridoxol => H2O2 + Pyridoxal in the cytosol. Pyridoxine:oxygen oxidoreductase (deaminating) (EC 1.1.3.12, 1.4.3.5), encoded by mtim:DIR46_16270 or cgd:CR3_0585.
- PM + H2O + O2 => NH3 + H2O2 + Pyridoxal in the cytosol. Pyridoxamine:oxygen oxidoreductase (deaminating) (EC 1.4.3.5), encoded by mtim:DIR46_16270 or cgd:CR3_0585.
- ATP + PM <=> ADP + H+ + Pyridoxamine phosphate in the cytosol. 2.7.1.35 (Plastidal), encoded by rsk:RSKD131_0231.
- Pyridoxamine phosphate + H2O + O2 => NH3 + Pyridoxal phosphate + H2O2 in the cytosol. 1.4.3.5 (Plastidal), encoded by mtim:DIR46_16270 or cgd:CR3_0585.

Subsystem: Vitamin B6 metabolism